One subsystem of Hpylori_iIT341.v1 (cnapy-org/metabolic-pathway-maps), a genome-scale metabolic model of an organism or community that the file does not name: 3 reactions.
The model file names no subsystems; reactions are grouped by the subsystem or pathway that their identifiers have in BiGG, VMH, KEGG or MetaCyc, so a group may be only a fragment of its pathway.

1. _2-dehydro-3-deoxy-phosphogluconate aldolase, EC 4.1.3.16, 4.1.3.42
   4-Hydroxy-2-oxoglutarate ⇌ Glyoxylate + Pyruvate  (cytosol)

2. Glycolaldehyde dehydrogenase
   Glycolaldehyde + H2O + NAD+ ⇌ Glycolate + 2 H+ + NADH  (cytosol)

3. Glycolate oxidase, EC 1.1.3.15
   Glycolate + O2 → Glyoxylate + Hydrogen peroxide  (cytosol)

Subsystem: Glyoxylate and dicarboxylate metabolism